EMBL GEMs Prevotella bergensis DSM 17361: Glutamate metabolism
Organism: Prevotella bergensis DSM 17361
4 reactions and 3 genes.
The model file names no subsystems; reactions are grouped by the subsystem or pathway that their identifiers have in BiGG, VMH, KEGG or MetaCyc, so a group may be only a fragment of its pathway.

1. Glutamine synthetase (GLNS), EC 6.3.1.2
   ATP + L-Glutamate + Ammonium => ADP + L-Glutamine + H+ + Phosphate  (cytosol)
   Genes: WP_007174825.1

2. Glutamate dehydrogenase  NAD (GLUDxi), EC 1.4.1.4
   L-Glutamate + H2O + NAD+ => 2-Oxoglutarate + H+ + NADH + Ammonium  (cytosol)
   Genes: WP_007173095.1

3. Glutamate dehydrogenase (NADP) (GLUDy), EC 1.4.1.4
   L-Glutamate + H2O + NADP+ <=> 2-Oxoglutarate + H+ + NADPH + Ammonium  (cytosol)
   Genes: WP_007173095.1

4. Glutaminase (GLUNpp), EC 6.3.5.5
   L-Glutamine + H2O => L-Glutamate + Ammonium  (periplasm)
   Genes: WP_007174131.1

Genes: WP_007174825.1, WP_007173095.1, WP_007174131.1